Pathway: 2-Oxocarboxylic acid metabolism - Terrirhizobium terrae
KEGG pathway asit01210
Organism: Terrirhizobium terrae (Prokaryotes > Bacteria > Alphaproteobacteria > Terrirhizobium)
Genes are placed on KEGG's reference pathway by orthology. The organism may not use every step.
Class: Pathway map

Citrate cycle, first carbon oxidation, oxaloacetate => 2-oxoglutarate (module M00010, complete in this genome)
Step 1: Oxaloacetate + Acetyl-CoA => Citrate. Citrate + CoA <=> Acetyl-CoA + H2O + Oxaloacetate (R00351, EC 2.3.3.1). Catalysed by citrate synthase: N7E02_25420.
Step 2: Citrate => Isocitrate. Citrate <=> cis-Aconitate + H2O (R01325, EC 4.2.1.3). Catalysed by aconitate hydratase A / 2-methylisocitrate dehydratase: acnA (N7E02_13270). Then: Isocitrate <=> cis-Aconitate + H2O (R01900, EC 4.2.1.3). Catalysed by aconitate hydratase A / 2-methylisocitrate dehydratase: acnA. Alternatively: Citrate <=> Isocitrate (R01324, EC 4.2.1.3). Catalysed by aconitate hydratase A / 2-methylisocitrate dehydratase: acnA.
Step 3: Isocitrate => 2-Oxoglutarate. Isocitrate + NADP+ <=> Oxalosuccinate + NADPH + H+ (R01899, EC 1.1.1.42). Catalysed by isocitrate dehydrogenase: N7E02_24650. Then: Oxalosuccinate <=> 2-Oxoglutarate + CO2 (R00268, EC 1.1.1.42). Catalysed by isocitrate dehydrogenase: N7E02_24650. Alternatively: Isocitrate + NADP+ <=> 2-Oxoglutarate + CO2 + NADPH + H+ (R00267, EC 1.1.1.42). Catalysed by isocitrate dehydrogenase: N7E02_24650.

Valine/isoleucine biosynthesis, pyruvate => valine / 2-oxobutanoate => isoleucine (module M00019, partly present)
Step 1: Pyruvate => (S)-2-Acetolactate. (S)-2-Acetolactate + CO2 <=> 2 Pyruvate (R00226, EC 2.2.1.6). Catalysed by acetolactate synthase I/II/III large subunit: N7E02_10970, N7E02_27740; acetolactate synthase I/III small subunit: ilvN (N7E02_27305).
Step 2: (S)-2-Acetolactate <=> 3-Hydroxy-3-methyl-2-oxobutanoic acid (R05071, EC 1.1.1.86). Catalysed by ketol-acid reductoisomerase: ilvC (N7E02_24895).
Step 3: 3-Hydroxy-3-methyl-2-oxobutanoic acid => (R)-2,3-Dihydroxy-3-methylbutanoate. (R)-2,3-Dihydroxy-3-methylbutanoate + NADP+ <=> 3-Hydroxy-3-methyl-2-oxobutanoic acid + NADPH + H+ (R04440, EC 1.1.1.86). Catalysed by ketol-acid reductoisomerase: ilvC.
- Alternative to steps 2-3: (S)-2-Acetolactate => (R)-2,3-Dihydroxy-3-methylbutanoate. (R)-2,3-Dihydroxy-3-methylbutanoate + NADP+ <=> (S)-2-Acetolactate + NADPH + H+ (R04439, EC 1.1.1.86). Catalysed by ketol-acid reductoisomerase: ilvC.
Step 4: (R)-2,3-Dihydroxy-3-methylbutanoate => 3-Methyl-2-oxobutanoic acid. (R)-2,3-Dihydroxy-3-methylbutanoate <=> 3-Methyl-2-oxobutanoic acid + H2O (R04441, EC 4.2.1.9). Catalysed by dihydroxy-acid dehydratase: ilvD (N7E02_24115).
Step 5: 3-Methyl-2-oxobutanoic acid <=> L-Valine. Reaction R01214. No gene is listed for this step.
Step 6: New starting compound: 2-Oxobutanoate => (S)-2-Aceto-2-hydroxybutanoate. Pyruvate + 2-Oxobutanoate <=> (S)-2-Aceto-2-hydroxybutanoate + CO2 (R08648, EC 2.2.1.6). Catalysed by acetolactate synthase I/II/III large subunit: N7E02_10970, N7E02_27740; acetolactate synthase I/III small subunit: ilvN.
Step 7: (S)-2-Aceto-2-hydroxybutanoate <=> (R)-3-Hydroxy-3-methyl-2-oxopentanoate (R05069, EC 1.1.1.86). Catalysed by ketol-acid reductoisomerase: ilvC.
Step 8: (R)-3-Hydroxy-3-methyl-2-oxopentanoate => (R)-2,3-Dihydroxy-3-methylpentanoate. (R)-2,3-Dihydroxy-3-methylpentanoate + NADP+ <=> (R)-3-Hydroxy-3-methyl-2-oxopentanoate + NADPH + H+ (R05068, EC 1.1.1.86). Catalysed by ketol-acid reductoisomerase: ilvC.
Step 9: (R)-2,3-Dihydroxy-3-methylpentanoate => (S)-3-Methyl-2-oxopentanoic acid. (R)-2,3-Dihydroxy-3-methylpentanoate <=> (S)-3-Methyl-2-oxopentanoic acid + H2O (R05070, EC 4.2.1.9). Catalysed by dihydroxy-acid dehydratase: ilvD.
Step 10: (S)-3-Methyl-2-oxopentanoic acid <=> L-Isoleucine. Reaction R02199. No gene is listed for this step.

Ornithine biosynthesis, glutamate => ornithine (module M00028, partly present)
Step 1: L-Glutamate => N-Acetyl-L-glutamate. Acetyl-CoA + L-Glutamate <=> CoA + N-Acetyl-L-glutamate (R00259, EC 2.3.1.1). Catalysed by glutamate N-acetyltransferase / amino-acid N-acetyltransferase: argJ (N7E02_12345).
Step 2: N-Acetyl-L-glutamate => N-Acetyl-L-glutamate 5-phosphate. ATP + N-Acetyl-L-glutamate <=> ADP + N-Acetyl-L-glutamate 5-phosphate (R02649, EC 2.7.2.8). Catalysed by acetylglutamate kinase: argB (N7E02_18035).
Step 3: N-Acetyl-L-glutamate 5-phosphate => N-Acetyl-L-glutamate 5-semialdehyde. Reaction R03443. No gene is listed for this step.
Step 4: N-Acetyl-L-glutamate 5-semialdehyde => N-Acetylornithine. N-Acetylornithine + 2-Oxoglutarate <=> N-Acetyl-L-glutamate 5-semialdehyde + L-Glutamate (R02283, EC 2.6.1.11). Catalysed by acetylornithine/N-succinyldiaminopimelate aminotransferase: N7E02_18245.
Step 5: N-Acetylornithine => L-Ornithine. N-Acetylornithine + H2O <=> Acetate + L-Ornithine (R00669, EC 3.5.1.16). Catalysed by acetylornithine deacetylase: N7E02_01330, argE (N7E02_04525). Alternatively: N-Acetylornithine + L-Glutamate <=> L-Ornithine + N-Acetyl-L-glutamate (R02282, EC 2.3.1.35). Catalysed by glutamate N-acetyltransferase / amino-acid N-acetyltransferase: argJ.

Leucine biosynthesis, 2-oxoisovalerate => 2-oxoisocaproate (module M00432, partly present)
Step 1: 3-Methyl-2-oxobutanoic acid + Acetyl-CoA => alpha-Isopropylmalate. alpha-Isopropylmalate + CoA <=> Acetyl-CoA + 3-Methyl-2-oxobutanoic acid + H2O (R01213, EC 2.3.3.13). Catalysed by 2-isopropylmalate synthase: cimA (N7E02_22375).
Step 2: alpha-Isopropylmalate => (2R,3S)-3-Isopropylmalate. alpha-Isopropylmalate <=> 2-Isopropylmaleate + H2O (R03968, EC 4.2.1.33). Catalysed by 3-isopropylmalate/(R)-2-methylmalate dehydratase large subunit: leuC (N7E02_13420). Then: (2R,3S)-3-Isopropylmalate <=> 2-Isopropylmaleate + H2O (R04001, EC 4.2.1.33). Catalysed by 3-isopropylmalate/(R)-2-methylmalate dehydratase large subunit: leuC.
Step 3: (2R,3S)-3-Isopropylmalate => 4-Methyl-2-oxopentanoate. (2R,3S)-3-Isopropylmalate + NAD+ <=> (2S)-2-Isopropyl-3-oxosuccinate + NADH + H+ (R04426, EC 1.1.1.85). Catalysed by 3-isopropylmalate dehydrogenase: leuB (N7E02_14995). Then: 4-Methyl-2-oxopentanoate + CO2 <=> (2S)-2-Isopropyl-3-oxosuccinate (R01652). Non-enzymatic.

Further reactions
- (R)-2-Methylmalate => 2-Methylmaleate. (R)-2-Methylmalate <=> 2-Methylmaleate + H2O (R03896, EC 4.2.1.35). Catalysed by 3-isopropylmalate/(R)-2-methylmalate dehydratase large subunit: leuC.
- 2-Methylmaleate => D-erythro-3-Methylmalate. 2-Methylmaleate + H2O <=> D-erythro-3-Methylmalate (R03898, EC 4.2.1.35). Catalysed by 3-isopropylmalate/(R)-2-methylmalate dehydratase large subunit: leuC.
- D-erythro-3-Methylmalate => 2-Oxobutanoate. 2-Oxobutanoate + CO2 + NADH + H+ <=> D-erythro-3-Methylmalate + NAD+ (R00994, EC 1.1.1.85). Catalysed by 3-isopropylmalate dehydrogenase: leuB.
- 4-Phospho-L-aspartate => L-Aspartate 4-semialdehyde. L-Aspartate 4-semialdehyde + Orthophosphate + NADP+ <=> 4-Phospho-L-aspartate + NADPH + H+ (R02291, EC 1.2.1.11). Catalysed by aspartate-semialdehyde dehydrogenase: N7E02_15015.
- Links 2-Oxoglutarate + L-Phenylalanine and L-Glutamate + Phenylpyruvate. L-Phenylalanine + 2-Oxoglutarate <=> Phenylpyruvate + L-Glutamate (R00694, EC 2.6.1.1). Catalysed by aspartate aminotransferase: N7E02_28210.
- Links 2-Oxoglutarate + L-Tyrosine and L-Glutamate + 3-(4-Hydroxyphenyl)pyruvate. L-Tyrosine + 2-Oxoglutarate <=> 3-(4-Hydroxyphenyl)pyruvate + L-Glutamate (R00734, EC 2.6.1.1). Catalysed by aspartate aminotransferase: N7E02_28210.
- 2-Oxoglutarate => Succinyl-CoA. 2-Oxoglutarate + CoA + NAD+ <=> Succinyl-CoA + CO2 + NADH + H+ (R08549, EC 1.2.1.105). Catalysed by 2-oxoglutarate dehydrogenase E1 component: N7E02_12985; dihydrolipoyl dehydrogenase: lpdA (N7E02_12970), lpdA (N7E02_27030).
- 2-Oxoadipate => Glutaryl-CoA. 2-Oxoadipate + CoA + NAD+ <=> Glutaryl-CoA + CO2 + NADH + H+ (R01933, EC 1.2.1.-). Catalysed by dihydrolipoyl dehydrogenase: lpdA.
- Pyruvate => Acetyl-CoA. Pyruvate + CoA + NAD+ <=> Acetyl-CoA + CO2 + NADH + H+ (R00209, EC 1.2.1.104). Catalysed by pyruvate dehydrogenase E1 component subunit alpha: pdhA (N7E02_27055); dihydrolipoyl dehydrogenase: lpdA; pyruvate dehydrogenase E2 component (dihydrolipoyllysine-residue acetyltransferase): N7E02_27045.
- 3-Methyl-2-oxobutanoic acid => 2-Methylpropanoyl-CoA. 3-Methyl-2-oxobutanoic acid + CoA + NAD+ <=> 2-Methylpropanoyl-CoA + CO2 + NADH + H+ (R01210, EC 1.2.1.25). Catalysed by 2-oxoisovalerate dehydrogenase E1 component subunit alpha: N7E02_02940; 2-oxoisovalerate dehydrogenase E1 component subunit beta: N7E02_02935; dihydrolipoyl dehydrogenase: lpdA.
- (S)-3-Methyl-2-oxopentanoic acid => (S)-2-Methylbutanoyl-CoA. (S)-3-Methyl-2-oxopentanoic acid + CoA + NAD+ <=> (S)-2-Methylbutanoyl-CoA + CO2 + NADH + H+ (R03171, EC 1.2.1.25). Catalysed by 2-oxoisovalerate dehydrogenase E1 component subunit alpha: N7E02_02940; 2-oxoisovalerate dehydrogenase E1 component subunit beta: N7E02_02935; dihydrolipoyl dehydrogenase: lpdA.
- Oxaloacetate <=> L-Aspartate. L-Aspartate + 2-Oxoglutarate <=> Oxaloacetate + L-Glutamate (R00355, EC 2.6.1.1). Catalysed by aspartate aminotransferase: N7E02_28210.
- alpha-Isopropylmalate => (2R,3S)-3-Isopropylmalate. (2R,3S)-3-Isopropylmalate <=> alpha-Isopropylmalate (R10170, EC 4.2.1.33). Catalysed by 3-isopropylmalate/(R)-2-methylmalate dehydratase large subunit: leuC.
- (2R,3S)-3-Isopropylmalate => 4-Methyl-2-oxopentanoate. (2R,3S)-3-Isopropylmalate + NAD+ <=> 4-Methyl-2-oxopentanoate + CO2 + NADH + H+ (R10052, EC 1.1.1.85). Catalysed by 3-isopropylmalate dehydrogenase: leuB.
- 4-Methyl-2-oxopentanoate => 3-Methylbutanoyl-CoA. 4-Methyl-2-oxopentanoate + CoA + NAD+ <=> 3-Methylbutanoyl-CoA + CO2 + NADH + H+ (R01651, EC 1.2.1.25). Catalysed by 2-oxoisovalerate dehydrogenase E1 component subunit alpha: N7E02_02940; 2-oxoisovalerate dehydrogenase E1 component subunit beta: N7E02_02935; dihydrolipoyl dehydrogenase: lpdA.
- 2-(2'-Methylthio)ethylmalic acid <=> 3-(2'-Methylthio)ethylmalic acid (R08620, EC 4.2.1.170). Catalysed by 3-isopropylmalate/(R)-2-methylmalate dehydratase large subunit: leuC.
- 2-(3'-Methylthio)propylmalic acid <=> 3-(3'-Methylthio)propylmalic acid (R08624, EC 4.2.1.170). Catalysed by 3-isopropylmalate/(R)-2-methylmalate dehydratase large subunit: leuC.
- 2-(4'-Methylthio)butylmalic acid <=> 3-(4'-Methylthio)butylmalic acid (R08628, EC 4.2.1.170). Catalysed by 3-isopropylmalate/(R)-2-methylmalate dehydratase large subunit: leuC.
- 2-(5'-Methylthio)pentylmalic acid <=> 3-(5'-Methylthio)pentylmalic acid (R08634, EC 4.2.1.170). Catalysed by 3-isopropylmalate/(R)-2-methylmalate dehydratase large subunit: leuC.
- 2-(6'-Methylthio)hexylmalic acid <=> 3-(6'-Methylthio)hexylmalic acid (R08641, EC 4.2.1.170). Catalysed by 3-isopropylmalate/(R)-2-methylmalate dehydratase large subunit: leuC.
- 2-(7'-Methylthio)heptylmalic acid <=> 3-(7'-Methylthio)heptylmalic acid (R08645, EC 4.2.1.170). Catalysed by 3-isopropylmalate/(R)-2-methylmalate dehydratase large subunit: leuC.

Modules complete in this genome
- Citrate cycle, first carbon oxidation, oxaloacetate => 2-oxoglutarate (M00010)
